One subsystem of Path2Models BMID000000141998, a genome-scale metabolic model of Drosophila melanogaster: 10 reactions.
The model assigns no subsystems; reactions are grouped by the KEGG pathway of their KEGG reaction, so a group may be only a fragment of its pathway. Arrows are two-way because the pipeline did not curate directions.

- CoA + trans-5-O-(4-coumaroyl)-D-quinate ⇌ 4-coumaroyl-CoA + (-)-quinate in the intracellular. p-coumaroyl-CoA:quinate hydroxycinnamoyltransferase (EC 2.3.1.133), no gene assigned.
- CoA + 4-coumaroylshikimate ⇌ 4-coumaroyl-CoA + shikimate in the intracellular. 4-Coumaroyl-CoA:shikimate O-(hydroxycinnamoyl)transferase (EC 2.3.1.133), no gene assigned.
- CoA + caffeoylshikimate ⇌ caffeoyl-CoA + shikimate in the intracellular. 5-O-caffeoylshikimic acid:shikimate hydroxycinnamoyltransferase (EC 2.3.1.133, 3.1.2.-), no gene assigned.
- CoA + chlorogenate ⇌ caffeoyl-CoA + (-)-quinate in the intracellular. Caffeoyl-CoA:quinate O-(3,4-dihydroxycinnamoyl)transferase (EC 2.3.1.133, 2.3.1.99, 3.1.2.-), no gene assigned.
- H(+) + S-adenosyl-L-homocysteine + feruloyl-CoA ⇌ S-adenosyl-L-methionine + caffeoyl-CoA in the intracellular. S-Adenosyl-L-methionine:caffeoyl-CoA 3-O-methyltransferase (EC 2.1.1.104), no gene assigned.
- (+)-dihydrokaempferol + CO(2) + succinate(2-) ⇌ 2-oxoglutarate + dioxygen + (S)-naringenin in the intracellular. flavanone,2-oxoglutarate:oxygen oxidoreductase (3-hydroxylating) (EC 1.14.11.9), no gene assigned.
- H(+) + 2',4,4',6'-tetrahydroxychalcone ⇌ H(+) + (S)-naringenin in the intracellular. flavanone lyase (decyclizing) (EC 5.5.1.6), no gene assigned.
- H2O + caffeoylshikimate + NADP(+) ⇌ H(+) + 4-coumaroylshikimate + dioxygen + NADPH in the intracellular. trans-5-O-(4-coumaroyl)-D-shikimate,NADPH:oxygen oxidoreductase (3'-hydorxylating) (EC 1.14.13.36), no gene assigned.
- H(+) + trans-5-O-(4-coumaroyl)-D-quinate + dioxygen + NADPH ⇌ chlorogenate + H2O + NADP(+) in the intracellular. trans-5-O-(4-coumaroyl)-D-quinate,NADPH:oxygen oxidoreductase (3'-hydorxylating) (EC 1.14.13.36), no gene assigned.
- H(+) + 2',4,4',6'-tetrahydroxychalcone + Dimethylallyl diphosphate ⇌ H(+) + diphosphate(3-) + Desmethylxanthohumol in the intracellular. R08003 (EC 2.5.1.-), no gene assigned.

Subsystem: Flavonoid biosynthesis